Squalene and cholesterol synthesis in Escherichia coli E128010
Subsystem of AGORA2 Escherichia coli E128010, a genome-scale metabolic model of Escherichia coli E128010, version 2.01. It holds 4 reactions and 8 genes.

reaction | equation | compartment | EC | gene rule | PMID
Diphosphomevalonate Decarboxylase, Cytosol | (R)-5-Diphosphomevalonate + ATP => ADP + Carbon dioxide + Isopentenyl diphosphate + hydrogenphosphate | cytosol | - | WP_000137657.1 | -
Isopentenyl-Diphosphate D-Isomerase | Isopentenyl diphosphate <=> Dimethylallyl diphosphate | cytosol | 5.3.3.2 | ECE128010_RS18550 or WP_001192814.1 | -
(2E,6E)-farnesyl-diphosphate diphosphate-lyase(alpha-farnesene-forming) | Farnesyl diphosphate <=> alpha-Farnesene + Diphosphate | cytosol | - | ECE128010_RS17230 or WP_000918470.1 | -
Mevalonate Kinase (ATP) Cytosol | ATP + (R)-mevalonate => (R)-5-phosphonatomevalonate(3-) + ADP + proton | cytosol | - | WP_001219312.1 or ECE128010_RS17325 or ECE128010_RS29110 | -